Purine metabolism in Lentilactobacillus parabuchneri
Subsystem of Lactobacillus parabuchneri strain IPLA 11117 (Tjmoutinho/Lactobacillus), a genome-scale metabolic model of Lentilactobacillus parabuchneri. It holds 49 reactions and 41 genes.
The model file names no subsystems; reactions are grouped by the subsystem or pathway that their identifiers have in BiGG, VMH, KEGG or MetaCyc, so a group may be only a fragment of its pathway.

- H2O + ATP => ADP + Phosphate + H+ in the cytosol. ATP phosphohydrolase (protein-secreting) (EC 3.6.1.15, 3.6.1.3, 3.6.1.5), encoded by 152331_._15_._peg_._1152 or 152331_._15_._peg_._690.
- Phosphate + Inosine <=> HYXN + Ribose 1-phosphate in the cytosol. inosine:phosphate alpha-D-ribosyltransferase (EC 2.4.2.1, 2.4.2.15), encoded by 152331_._15_._peg_._1359.
- PRPP + HYXN => PPi + H+ + IMP in the cytosol. IMP:diphosphate phospho-D-ribosyltransferase (EC 2.4.2.8), encoded by 152331_._15_._peg_._737.
- GTP + L-Aspartate + IMP => Phosphate + GDP + 2 H+ + Adenylosuccinate in the cytosol. IMP:L-aspartate ligase (GDP-forming) (EC 6.3.4.4), encoded by 152331_._15_._peg_._1611.
- Adenylosuccinate <=> AMP + Fumarate in the cytosol. N6-(1,2-dicarboxyethyl)AMP AMP-lyase (fumarate-forming) (EC 4.3.2.2), encoded by 152331_._15_._peg_._1610 or 152331_._15_._peg_._1610.
- SAICAR <=> H+ + Fumarate + AICAR in the cytosol. 1-(5'-Phosphoribosyl)-5-amino-4-(N-succinocarboxamide)-imidazole AMP-lyase (EC 4.3.2.2), encoded by 152331_._15_._peg_._1610 or 152331_._15_._peg_._1610.
- 10-Formyltetrahydrofolate + AICAR <=> Tetrahydrofolate + FAICAR in the cytosol. 10-Formyltetrahydrofolate:5'-phosphoribosyl-5-amino-4-imidazolecarboxamide formyltransferase (EC 2.1.2.3), encoded by 152331_._15_._peg_._1743 and 152331_._15_._peg_._1743.
- 10-Formyltetrahydrofolate + GAR <=> H+ + Tetrahydrofolate + N-Formyl-GAR in the cytosol. 10-Formyltetrahydrofolate:5'-phosphoribosylglycinamide formyltransferase (EC 2.1.2.2), encoded by 152331_._15_._peg_._1744 or 152331_._15_._peg_._1744.
- H2O + ATP + L-Glutamine + N-Formyl-GAR => ADP + Phosphate + L-Glutamate + H+ + 5'-Phosphoribosylformylglycinamidine in the cytosol. 5'-Phosphoribosylformylglycinamide:L-glutamine amido-ligase (ADP-forming) (EC 6.3.5.3), encoded by 152331_._15_._peg_._1747 and 152331_._15_._peg_._1748.
- ATP + 5'-Phosphoribosylformylglycinamidine <=> ADP + Phosphate + H+ + AIR in the cytosol. 2-(Formamido)-N1-(5-phosphoribosyl)acetamidine cyclo-ligase (ADP-forming) (EC 6.3.3.1), encoded by 152331_._15_._peg_._1745 or 152331_._15_._peg_._1745.
- H2O + IMP <=> FAICAR in the cytosol. IMP 1,2-hydrolase (decyclizing) (EC 2.1.2.3, 3.5.4.10), encoded by 152331_._15_._peg_._1743 and 152331_._15_._peg_._1743.
- H2O + NAD + IMP <=> NADH + H+ + XMP in the cytosol. IMP:NAD+ oxidoreductase (EC 1.1.1.205), encoded by 152331_._15_._peg_._2711.
- H2O + Inosine <=> D-Ribose + HYXN in the cytosol. Inosine ribohydrolase (EC 3.2.2.1, 3.2.2.2, 3.2.2.8), encoded by 152331_._15_._peg_._1634 or 152331_._15_._peg_._2584.
- H2O + Adenosine <=> D-Ribose + Adenine in the cytosol. Adenosine ribohydrolase (EC 3.2.2.1, 3.2.2.7, 3.2.2.8), encoded by 152331_._15_._peg_._1634 or 152331_._15_._peg_._2584.
- H2O + Xanthosine <=> D-Ribose + XAN in the cytosol. Xanthosine ribohydrolase (EC 3.2.2.1, 3.2.2.8), encoded by 152331_._15_._peg_._1634 or 152331_._15_._peg_._2584.
- H2O + Guanosine <=> D-Ribose + Guanine in the cytosol. Guanosine ribohydrolase (EC 3.2.2.1, 3.2.2.8), encoded by 152331_._15_._peg_._1634 or 152331_._15_._peg_._2584.
- Phosphate + Guanosine <=> Guanine + Ribose 1-phosphate in the cytosol. guanosine:phosphate alpha-D-ribosyltransferase (EC 2.4.2.1, 2.4.2.15), encoded by 152331_._15_._peg_._1359.
- PRPP + Guanine => PPi + H+ + GMP in the cytosol. GMP:diphosphate 5-phospho-alpha-D-ribosyltransferase (EC 2.4.2.22, 2.4.2.7, 2.4.2.8), encoded by 152331_._15_._peg_._737.
- NADPH + 2 H+ + GMP => NADP + NH3 + IMP in the cytosol. inosine-5'-phosphate:NADP+ oxidoreductase (aminating) (EC 1.6.6.8, 1.7.1.7), encoded by 152331_._15_._peg_._1612.
- ATP + H+ + GMP <=> ADP + GDP in the cytosol. ATP:GMP phosphotransferase (EC 2.7.4.8), encoded by 152331_._15_._peg_._319 or 152331_._15_._peg_._319.
- Phosphate + Deoxyguanosine <=> Guanine + deoxyribose-1-phosphate in the cytosol. Deoxyguanosine:orthophosphate ribosyltransferase (EC 2.4.2.1, 2.4.2.4), encoded by 152331_._15_._peg_._1359.
- H2O + H+ + Guanine <=> NH3 + XAN in the cytosol. Guanine aminohydrolase (EC 3.5.4.3), encoded by 152331_._15_._peg_._1528.
- PRPP + XAN => PPi + H+ + XMP in the cytosol. XMP:pyrophosphate phosphoribosyltransferase (EC 2.4.2.22, 2.4.2.8), encoded by 152331_._15_._peg_._737 or 152331_._15_._peg_._1343.
- Phosphate + Xanthosine <=> XAN + Ribose 1-phosphate in the cytosol. Xanthosine:orthophosphate ribosyltransferase (EC 2.4.2.-, 2.4.2.1), encoded by 152331_._15_._peg_._1359.
- Phosphate + Adenosine <=> Adenine + Ribose 1-phosphate in the cytosol. Adenosine:phosphate alpha-D-ribosyltransferase (EC 2.4.2.1), encoded by 152331_._15_._peg_._1359.
- PRPP + Adenine => PPi + AMP + H+ in the cytosol. AMP:diphosphate phospho-D-ribosyltransferase (EC 2.4.2.7, 2.4.2.8), encoded by 152331_._15_._peg_._2384 or 152331_._15_._peg_._2598.
- Phosphate + Deoxyadenosine <=> Adenine + deoxyribose-1-phosphate in the cytosol. Deoxyadenosine:orthophosphate ribosyltransferase (EC 2.4.2.1), encoded by 152331_._15_._peg_._1359.
- Phosphate + Deoxyinosine <=> HYXN + deoxyribose-1-phosphate in the cytosol. Deoxyinosine:orthophosphate ribosyltransferase (EC 2.4.2.1, 2.4.2.4), encoded by 152331_._15_._peg_._1359.
- Phosphate + Urate-3-ribonucleoside <=> Urate + Ribose 1-phosphate in the cytosol. urate-3-ribonucleoside:phosphate D-ribosyltransferase (EC 2.4.2.16), encoded by 152331_._15_._peg_._1361.
- H2O + Guanosine 3',5'-bis(diphosphate) => PPi + GDP in the cytosol. guanosine-3',5'-bis(diphosphate) 3'-diphosphohydrolase (EC 3.1.7.2), encoded by 152331_._15_._peg_._459.
- ATP + AMP + H+ <=> 2 ADP in the cytosol. ATP:AMP phosphotransferase (EC 2.7.4.3), encoded by 152331_._15_._peg_._1327.
- ATP + Deoxyguanosine <=> ADP + H+ + dGMP in the cytosol. ATP:deoxyguanosine 5'-phosphotransferase (EC 2.7.1.113), encoded by ((152331_._15_._peg_._1296 or 152331_._15_._peg_._204) and (152331_._15_._peg_._1296 or 152331_._15_._peg_._204)) or (152331_._15_._peg_._1296 or 152331_._15_._peg_._204).
- ATP + H+ + dGMP <=> ADP + dGDP in the cytosol. ATP:(d)GMP phosphotransferase (EC 2.7.4.12, 2.7.4.8), encoded by 152331_._15_._peg_._319 or 152331_._15_._peg_._319.
- H2O + L-Glutamine + PRPP => PPi + L-Glutamate + H+ + 5-Phosphoribosylamine in the cytosol. 5-phosphoribosylamine:diphosphate phospho-alpha-D-ribosyltransferase (glutamate-amidating) (EC 2.4.2.14), encoded by 152331_._15_._peg_._1746 or 152331_._15_._peg_._2443.
- ATP + Glycine + 5-Phosphoribosylamine => ADP + Phosphate + H+ + GAR in the cytosol. 5-Phospho-D-ribosylamine:glycine ligase (ADP-forming) (EC 6.3.4.13), encoded by 152331_._15_._peg_._1742.
- ATP + L-Aspartate + 5'-Phosphoribosyl-4-carboxy-5-aminoimidazole => ADP + Phosphate + H+ + SAICAR in the cytosol. 1-(5-Phosphoribosyl)-5-amino-4-carboxyimidazole:L-aspartate ligase (ADP-forming) (EC 6.3.2.6), encoded by 152331_._15_._peg_._1750 or 152331_._15_._peg_._1745.
- H2O + ADPribose => AMP + 2 H+ + ribose-5-phosphate in the cytosol. ADPribose ribophosphohydrolase (EC 3.6.1.-, 3.6.1.13, 3.6.1.21), encoded by 152331_._15_._peg_._2670.
- ATP + Deoxyadenosine <=> ADP + H+ + dAMP in the cytosol. ATP:deoxyadenosine 5'-phosphotransferase (EC 2.7.1.76), encoded by (152331_._15_._peg_._1296 or 152331_._15_._peg_._204) and (152331_._15_._peg_._1296 or 152331_._15_._peg_._204).
- ATP + H+ + dAMP <=> ADP + dADP in the cytosol. ATP:dAMP phosphotransferase (EC 2.7.4.11, 2.7.4.3), encoded by 152331_._15_._peg_._1327.
- ADP + trdrd => H2O + dADP + trdox in the cytosol. 2'-Deoxyadenosine 5'-diphosphate:oxidized-thioredoxin 2'-oxidoreductase (EC 1.17.4.1), encoded by 152331_._15_._peg_._769 and 152331_._15_._peg_._85 and 152331_._15_._peg_._86.
- ATP + GTP <=> AMP + 2 H+ + Guanosine 5'-triphosphate,3'-diphosphate in the cytosol. ATP:GTP 3'-diphosphotransferase (EC 2.7.6.5), encoded by 152331_._15_._peg_._459 or (152331_._15_._peg_._2450 or 152331_._15_._peg_._977).
- ATP + Adenosine <=> ADP + AMP + H+ in the cytosol. ATP:adenosine 5'-phosphotransferase (EC 2.7.1.20, 2.7.1.74), encoded by 152331_._15_._peg_._251.
- GDP + trdrd => H2O + dGDP + trdox in the cytosol. 2'-Deoxyguanosine 5'-diphosphate:oxidized-thioredoxin 2'-oxidoreductase (EC 1.17.4.1), encoded by 152331_._15_._peg_._769 and 152331_._15_._peg_._85 and 152331_._15_._peg_._86.
- ATP + CO2 + NH3 <=> ADP + 2 H+ + Carbamoylphosphate in the cytosol. ATP:carbamate phosphotransferase (EC 2.7.2.2), encoded by 152331_._15_._peg_._1655 or 152331_._15_._peg_._1809.
- H2O + 5-Hydroxyisourate => H+ + 5-Hydroxy-2-oxo-4-ureido-2,5-dihydro-1H-imidazole-5-carboxylate in the cytosol. 5-Hydroxyisourate amidohydrolase (EC 3.5.2.17), encoded by 152331_._15_._peg_._1865.
- 5-Hydroxy-2-oxo-4-ureido-2,5-dihydro-1H-imidazole-5-carboxylate => CO2 + (R)-Allantoin in the cytosol. rxn04457, no gene assigned.
- H2O + 2 H+ + Allantoate => CO2 + NH3 + Ureidoglycine in the cytosol. allantoate amidinohydrolase (decarboxylating) (EC 3.5.3.9), encoded by 152331_._15_._peg_._787.
- H2O + Ureidoglycine <=> NH3 + Ureidoglycolate in the cytosol. Ureidoglycine aminohydrolase (EC 3.5.3.-, 3.5.3.26), encoded by 152331_._15_._peg_._787 or 152331_._15_._peg_._1810.
- H2O + 2 H+ + 5-Ureido-4-imidazole carboxylate <=> CO2 + NH3 + 5-Amino-4-imidazole carboxylate in the cytosol. rxn03323 (EC 3.5.3.-), encoded by 152331_._15_._peg_._1810.